Phenylalanine metabolism in Enterococcus faecalis DENG1
Subsystem of 1287066.3 (emmamglass/Bacterial_Pathogens_GENRE_Database), a genome-scale metabolic model of Enterococcus faecalis DENG1. It holds 14 reactions and 21 genes.
The model file names no subsystems; reactions are grouped by the subsystem or pathway that their identifiers have in BiGG, VMH, KEGG or MetaCyc, so a group may be only a fragment of its pathway.
The model names genes by KEGG entries, such as hhm:BN341_11590. These are probably homologs, not this organism's own genes.

reaction | equation | compartment | EC | gene rule | PMID
rxn01037_c: N-Benzoylglycine amidohydrolase | Hippurate + H2O ⇌ Glycine + Benzoate | cytosol | 3.5.1.32 | hhm:BN341_11590 or buf:D8682_18605 | -
rxn37816_c: 2,3-Dehydroadipyl-Coa Hydratase | (3S)-3-Hydroxyadipyl-CoA ⇌ 5-Carboxy-2-pentenoyl-CoA + H2O | cytosol | 4.2.1.17 | dex:HWD60_13890 | -
rxn32711_c: Acetaldehyde Dehydrogenase (Acetylating) | Acetaldehyde + NAD + CoA ⇌ NADH + Acetyl-CoA + H+ | cytosol | 1.2.1.10 | efl:EF62_1273 or efl:EF62_2006 | -
rxn32389_c: 2-phenylacetamide amidohydrolase | 2-Phenylacetamide + H2O + H+ ⇌ PACT + NH3 | cytosol | 3.5.1.4 | spm:spyM18_2055 or efn:DENG_00786 or efl:EF62_0069 or vei:Veis_0353 or lagg:B0E33_10030 | -
rxn30045_c: Phenylacetate-Coa Ligase | ATP + CoA + PACT → Phenylacetyl-CoA + PPi + AMP + 2 H+ | cytosol | 6.2.1.30 | dalk:DSCA_28400 or dba:Dbac_1405 | -
rxn16679_c: Phenylacetyl-Coa:Oxygen Oxidoreductase (1,2-Epoxidizing) | NADPH + O2 + H+ + Phenylacetyl-CoA → 2-(1,2-Epoxy-1,2-dihydrophenyl)acetyl-CoA + H2O + NADP | cytosol | 1.14.13.149 | aamy:GFC30_1761 | -
rxn04598_c: trans-Cinnamate,NADH:oxygen oxidoreductase (2,3-hydroxylating) | (E)-Cinnamate + NADH + O2 + H+ → cis-3-(3-Carboxyethenyl)-3,5-cyclohexadiene-1,2-diol + NAD | cytosol | 1.14.12.19 | cmv:CMUST_15090 or rdi:CMV14_20885 | -
rxn04597_c: 3-phenylpropanoate,NADH:oxygen oxidoreductase (2,3-hydroxylating) | Phenylpropanoate + NADH + O2 + H+ → cis-3-(3-carboxyethyl)-3,5-cyclohexadiene-1,2-diol + NAD | cytosol | 1.14.12.19 | cmv:CMUST_15090 or rdi:CMV14_20885 | -
rxn05991_c: D-phenylalanine:(acceptor) oxidoreductase (deaminating) | D-Phenylalanine + H2O + A ⇌ NH3 + Phenylpyruvate + AH2 | cytosol | 1.4.99.1 | lwi:UE46_06925 | -
rxn38254_c: Phenylalanine Transaminase | Phenylpyruvate + L-Glutamate ⇌ L-Phenylalanine + 2-Oxoglutarate | cytosol | 2.6.1.1, 2.6.1.5, 2.6.1.57 | pfu:PF0522 or mdv:C5Q96_00430 | -
rxn04604_c: 2-hydroxy-6-ketononotrienedioate hydrolase | 2-Hydroxy-6-ketononatrienedioate + H2O → H+ + Fumarate + Oxopent-4-enoate | cytosol | 3.7.1.-, 3.7.1.14 | dih:G7047_05495 | -
rxn01893_c: 2-oxopent-4-enoate hydratase | Oxopent-4-enoate + H2O ⇌ 4-Hydroxy-2-oxovalerate | cytosol | 4.2.1.80 | ebw:BWG_0239 | -
rxn01895_c: 2-Hydroxy-6-Oxonona-2,4-Diene-1,9-Dioate Succinylhydrolase | 2-Hydroxy-6-oxonona-2,4-diene-1,9-dioate + H2O → Succinate + H+ + Oxopent-4-enoate | cytosol | 3.7.1.-, 3.7.1.14 | dih:G7047_05495 | -
rxn33688_c: Caffeoyl-CoA O-methyltransferase | Caffeoyl-CoA + S-Adenosyl-L-methionine ⇌ Feruloyl-CoA + S-Adenosyl-homocysteine + H+ | cytosol | 2.1.1.104 | mhd:Marky_1547 | -

Genes: ebw:BWG_0239, hhm:BN341_11590, buf:D8682_18605, pfu:PF0522, mdv:C5Q96_00430, dex:HWD60_13890, efl:EF62_1273, efl:EF62_2006, spm:spyM18_2055, efn:DENG_00786, efl:EF62_0069, vei:Veis_0353, lagg:B0E33_10030, dalk:DSCA_28400, dba:Dbac_1405, aamy:GFC30_1761, cmv:CMUST_15090, rdi:CMV14_20885, lwi:UE46_06925, dih:G7047_05495, mhd:Marky_1547